Biosynthesis of secondary metabolites - Burkholderia anthina (part 1 of 2)
KEGG pathway bann01110
Organism: Burkholderia anthina (Prokaryotes > Bacteria > Betaproteobacteria > Burkholderia)
Derived from the reference map by orthology, which does not show that the pathway is active here.
Only part of this genome's gene assignments is listed here.
Class: Pathway map

Valine/isoleucine biosynthesis, pyruvate => valine / 2-oxobutanoate => isoleucine (module M00019, complete in this genome):
(1) Pyruvate <=> (S)-2-Acetolactate. (S)-2-Acetolactate + CO2 <=> 2 Pyruvate (R00226, EC 2.2.1.6). Catalysed by acetolactate synthase I/III small subunit: ilvN (JFN94_11635).
(2) (S)-2-Acetolactate <=> 3-Hydroxy-3-methyl-2-oxobutanoic acid (R05071, EC 1.1.1.86). Catalysed by ketol-acid reductoisomerase: ilvC (JFN94_11630).
(3) 3-Hydroxy-3-methyl-2-oxobutanoic acid <=> (R)-2,3-Dihydroxy-3-methylbutanoate. (R)-2,3-Dihydroxy-3-methylbutanoate + NADP+ <=> 3-Hydroxy-3-methyl-2-oxobutanoic acid + NADPH + H+ (R04440, EC 1.1.1.86). Catalysed by ketol-acid reductoisomerase: ilvC.
Alternative to steps 2-3: (S)-2-Acetolactate => (R)-2,3-Dihydroxy-3-methylbutanoate. (R)-2,3-Dihydroxy-3-methylbutanoate + NADP+ <=> (S)-2-Acetolactate + NADPH + H+ (R04439, EC 1.1.1.86). Catalysed by ketol-acid reductoisomerase: ilvC.
(4) (R)-2,3-Dihydroxy-3-methylbutanoate <=> 3-Methyl-2-oxobutanoic acid. (R)-2,3-Dihydroxy-3-methylbutanoate <=> 3-Methyl-2-oxobutanoic acid + H2O (R04441, EC 4.2.1.9). Catalysed by dihydroxy-acid dehydratase: ilvD (JFN94_12675), ilvD (JFN94_23505).
(5) 3-Methyl-2-oxobutanoic acid <=> L-Valine. Reaction R01214.
(6) New starting compound: 2-Oxobutanoate <=> (S)-2-Aceto-2-hydroxybutanoate. Pyruvate + 2-Oxobutanoate <=> (S)-2-Aceto-2-hydroxybutanoate + CO2 (R08648, EC 2.2.1.6). Catalysed by acetolactate synthase I/III small subunit: ilvN.
(7) (S)-2-Aceto-2-hydroxybutanoate <=> (R)-3-Hydroxy-3-methyl-2-oxopentanoate (R05069, EC 1.1.1.86). Catalysed by ketol-acid reductoisomerase: ilvC.
(8) (R)-3-Hydroxy-3-methyl-2-oxopentanoate <=> (R)-2,3-Dihydroxy-3-methylpentanoate. (R)-2,3-Dihydroxy-3-methylpentanoate + NADP+ <=> (R)-3-Hydroxy-3-methyl-2-oxopentanoate + NADPH + H+ (R05068, EC 1.1.1.86). Catalysed by ketol-acid reductoisomerase: ilvC.
(9) (R)-2,3-Dihydroxy-3-methylpentanoate <=> (S)-3-Methyl-2-oxopentanoic acid. (R)-2,3-Dihydroxy-3-methylpentanoate <=> (S)-3-Methyl-2-oxopentanoic acid + H2O (R05070, EC 4.2.1.9). Catalysed by dihydroxy-acid dehydratase: ilvD.
(10) (S)-3-Methyl-2-oxopentanoic acid <=> L-Isoleucine. Reaction R02199.

Histidine biosynthesis, PRPP => histidine (module M00026, complete in this genome):
(1) 5-Phospho-alpha-D-ribose 1-diphosphate <=> 1-(5-Phospho-D-ribosyl)-ATP. 1-(5-Phospho-D-ribosyl)-ATP + Diphosphate <=> ATP + 5-Phospho-alpha-D-ribose 1-diphosphate (R01071, EC 2.4.2.17). Catalysed by ATP phosphoribosyltransferase regulatory subunit: JFN94_09065.
(2) 1-(5-Phospho-D-ribosyl)-ATP <=> Phosphoribosyl-AMP. 1-(5-Phospho-D-ribosyl)-ATP + H2O <=> Phosphoribosyl-AMP + Diphosphate (R04035, EC 3.6.1.31). Catalysed by phosphoribosyl-ATP pyrophosphohydrolase: JFN94_01795.
(3) Phosphoribosyl-AMP <=> 5-(5-Phospho-D-ribosylaminoformimino)-1-(5-phosphoribosyl)-imidazole-4-carboxamide. Phosphoribosyl-AMP + H2O <=> 5-(5-Phospho-D-ribosylaminoformimino)-1-(5-phosphoribosyl)-imidazole-4-carboxamide (R04037, EC 3.5.4.19). Catalysed by phosphoribosyl-AMP cyclohydrolase: hisI (JFN94_01790).
(4) 5-(5-Phospho-D-ribosylaminoformimino)-1-(5-phosphoribosyl)-imidazole-4-carboxamide <=> N-(5'-Phospho-D-1'-ribulosylformimino)-5-amino-1-(5''-phospho-D-ribosyl)-4-imidazolecarboxamide (R04640, EC 5.3.1.16). Catalysed by phosphoribosylformimino-5-aminoimidazole carboxamide ribotide isomerase: hisA (JFN94_01780).
(5) N-(5'-Phospho-D-1'-ribulosylformimino)-5-amino-1-(5''-phospho-D-ribosyl)-4-imidazolecarboxamide <=> D-erythro-1-(Imidazol-4-yl)glycerol 3-phosphate. N-(5'-Phospho-D-1'-ribulosylformimino)-5-amino-1-(5''-phospho-D-ribosyl)-4-imidazolecarboxamide + L-Glutamine <=> D-erythro-1-(Imidazol-4-yl)glycerol 3-phosphate + 1-(5'-Phosphoribosyl)-5-amino-4-imidazolecarboxamide + L-Glutamate (R04558, EC 4.3.2.10). Catalysed by imidazole glycerol-phosphate synthase subunit HisF: hisF (JFN94_01785); imidazole glycerol-phosphate synthase subunit HisH: hisH (JFN94_01775).
(6) D-erythro-1-(Imidazol-4-yl)glycerol 3-phosphate <=> 3-(Imidazol-4-yl)-2-oxopropyl phosphate. D-erythro-1-(Imidazol-4-yl)glycerol 3-phosphate <=> 3-(Imidazol-4-yl)-2-oxopropyl phosphate + H2O (R03457, EC 4.2.1.19). Catalysed by imidazoleglycerol-phosphate dehydratase: hisB (JFN94_01765).
(7) 3-(Imidazol-4-yl)-2-oxopropyl phosphate <=> L-Histidinol phosphate. Reaction R03243.
(8) L-Histidinol phosphate <=> L-Histidinol. Reaction R03013.
(9) L-Histidinol <=> L-Histidinal. L-Histidinol + NAD+ <=> L-Histidinal + NADH + H+ (R03012, EC 1.1.1.23). Catalysed by histidinol dehydrogenase: hisD (JFN94_01755).
(10) L-Histidinal <=> L-Histidine. L-Histidinal + H2O + NAD+ <=> L-Histidine + NADH + H+ (R01163, EC 1.1.1.23). Catalysed by histidinol dehydrogenase: hisD.

Ubiquinone biosynthesis, prokaryotes, chorismate (+ polyprenyl-PP) => ubiquinol (module M00117, complete in this genome):
(1) Chorismate <=> 4-Hydroxybenzoate. 4-Hydroxybenzoate + Pyruvate <=> Chorismate (R01302, EC 4.1.3.40). Catalysed by chorismate lyase: JFN94_12040.
(2) 4-Hydroxybenzoate + all-trans-Polyprenyl diphosphate <=> 4-Hydroxy-3-polyprenylbenzoate. all-trans-Polyprenyl diphosphate + 4-Hydroxybenzoate <=> 4-Hydroxy-3-polyprenylbenzoate + Diphosphate (R05000, EC 2.5.1.39). Catalysed by 4-hydroxybenzoate polyprenyltransferase: ubiA (JFN94_03355).
(3) 4-Hydroxy-3-polyprenylbenzoate <=> 2-Polyprenylphenol. 2-Polyprenylphenol + CO2 <=> 4-Hydroxy-3-polyprenylbenzoate (R04985, EC 4.1.1.98). Catalysed by 4-hydroxy-3-polyprenylbenzoate decarboxylase: JFN94_04535; flavin prenyltransferase: JFN94_02235, JFN94_29205.
(4) 2-Polyprenylphenol <=> 2-Polyprenyl-6-hydroxyphenol. Reaction R08768.
(5) 2-Polyprenyl-6-hydroxyphenol <=> 2-Polyprenyl-6-methoxyphenol. 2-Polyprenyl-6-hydroxyphenol + S-Adenosyl-L-methionine <=> 2-Polyprenyl-6-methoxyphenol + S-Adenosyl-L-homocysteine (R08769, EC 2.1.1.222). Catalysed by 2-polyprenyl-6-hydroxyphenyl methylase / 3-demethylubiquinone-9 3-methyltransferase: ubiG (JFN94_05010).
(6) 2-Polyprenyl-6-methoxyphenol <=> 2-Methoxy-6-all-trans-polyprenyl-1,4-benzoquinol. 2-Polyprenyl-6-methoxyphenol + Oxygen <=> 2-Methoxy-6-all-trans-polyprenyl-1,4-benzoquinol + H2O (R12658, EC 1.14.13.-). Catalysed by 2-octaprenyl-6-methoxyphenol hydroxylase: JFN94_03200.
(7) 2-Methoxy-6-all-trans-polyprenyl-1,4-benzoquinol <=> 5-Methoxy-2-methyl-3-(all-trans-polyprenyl)benzene-1,4-diol. S-Adenosyl-L-methionine + 2-Methoxy-6-all-trans-polyprenyl-1,4-benzoquinol <=> S-Adenosyl-L-homocysteine + 5-Methoxy-2-methyl-3-(all-trans-polyprenyl)benzene-1,4-diol (R09737, EC 2.1.1.201). Catalysed by demethylmenaquinone methyltransferase / 2-methoxy-6-polyprenyl-1,4-benzoquinol methylase: ubiE (JFN94_14010).
(8) 5-Methoxy-2-methyl-3-(all-trans-polyprenyl)benzene-1,4-diol <=> 3-Demethylubiquinol. 5-Methoxy-2-methyl-3-(all-trans-polyprenyl)benzene-1,4-diol + Reduced acceptor + Oxygen <=> 3-Demethylubiquinol + Acceptor + H2O (R12067, EC 1.14.99.60). Catalysed by 3-demethoxyubiquinol 3-hydroxylase: coq7 (JFN94_02475).
(9) 3-Demethylubiquinol <=> Ubiquinol. S-Adenosyl-L-methionine + 3-Demethylubiquinol <=> S-Adenosyl-L-homocysteine + Ubiquinol (R12657, EC 2.1.1.64). Catalysed by 2-polyprenyl-6-hydroxyphenyl methylase / 3-demethylubiquinone-9 3-methyltransferase: ubiG.

Shikimate pathway, phosphoenolpyruvate + erythrose-4P => chorismate (module M00022, complete in this genome):
(1) Phosphoenolpyruvate + D-Erythrose 4-phosphate <=> 2-Dehydro-3-deoxy-D-arabino-heptonate 7-phosphate. Phosphoenolpyruvate + D-Erythrose 4-phosphate + H2O <=> 2-Dehydro-3-deoxy-D-arabino-heptonate 7-phosphate + Orthophosphate (R01826, EC 2.5.1.54). Catalysed by 3-deoxy-7-phosphoheptulonate synthase: aroG (JFN94_03410), JFN94_17870.
(2) 2-Dehydro-3-deoxy-D-arabino-heptonate 7-phosphate <=> 3-Dehydroquinate. 2-Dehydro-3-deoxy-D-arabino-heptonate 7-phosphate <=> 3-Dehydroquinate + Orthophosphate (R03083, EC 4.2.3.4). Catalysed by 3-dehydroquinate synthase: aroB (JFN94_01595).
(3) 3-Dehydroquinate <=> 3-Dehydroshikimate. 3-Dehydroquinate <=> 3-Dehydroshikimate + H2O (R03084, EC 4.2.1.10). Catalysed by 3-dehydroquinate dehydratase II: aroQ (JFN94_02755), aroQ (JFN94_16875).
(4) 3-Dehydroshikimate <=> Shikimate. Shikimate + NADP+ <=> 3-Dehydroshikimate + NADPH + H+ (R02413, EC 1.1.1.25). Catalysed by shikimate dehydrogenase: aroE (JFN94_02785).
(5) Shikimate <=> Shikimate 3-phosphate. Reaction R02412.
(6) Shikimate 3-phosphate <=> 5-O-(1-Carboxyvinyl)-3-phosphoshikimate. Phosphoenolpyruvate + Shikimate 3-phosphate <=> Orthophosphate + 5-O-(1-Carboxyvinyl)-3-phosphoshikimate (R03460, EC 2.5.1.19). Catalysed by 3-phosphoshikimate 1-carboxyvinyltransferase: aroA (JFN94_05045).
(7) 5-O-(1-Carboxyvinyl)-3-phosphoshikimate <=> Chorismate. 5-O-(1-Carboxyvinyl)-3-phosphoshikimate <=> Chorismate + Orthophosphate (R01714, EC 4.2.3.5). Catalysed by chorismate synthase: aroC (JFN94_07430).

Riboflavin biosynthesis, plants and bacteria, GTP => riboflavin/FMN/FAD (module M00125, complete in this genome):
(1) GTP <=> 2,5-Diamino-6-(5-phospho-D-ribosylamino)pyrimidin-4(3H)-one. GTP + 4 H2O <=> Formate + 2,5-Diamino-6-(5-phospho-D-ribosylamino)pyrimidin-4(3H)-one + 2 Orthophosphate (R00425, EC 3.5.4.25). Catalysed by GTP cyclohydrolase II: ribA (JFN94_27540); 3,4-dihydroxy 2-butanone 4-phosphate synthase / GTP cyclohydrolase II: ribB (JFN94_04560), ribB (JFN94_24645).
(2) 2,5-Diamino-6-(5-phospho-D-ribosylamino)pyrimidin-4(3H)-one <=> 5-Amino-6-(5'-phosphoribosylamino)uracil. 2,5-Diamino-6-(5-phospho-D-ribosylamino)pyrimidin-4(3H)-one + H2O <=> 5-Amino-6-(5'-phosphoribosylamino)uracil + Ammonia (R03459, EC 3.5.4.26). Catalysed by diaminohydroxyphosphoribosylaminopyrimidine deaminase / 5-amino-6-(5-phosphoribosylamino)uracil reductase: ribD (JFN94_04575).
(3) 5-Amino-6-(5'-phosphoribosylamino)uracil <=> 5-Amino-6-(5'-phospho-D-ribitylamino)uracil. 5-Amino-6-(5'-phospho-D-ribitylamino)uracil + NADP+ <=> 5-Amino-6-(5'-phosphoribosylamino)uracil + NADPH + H+ (R03458, EC 1.1.1.193). Catalysed by diaminohydroxyphosphoribosylaminopyrimidine deaminase / 5-amino-6-(5-phosphoribosylamino)uracil reductase: ribD.
(4) 5-Amino-6-(5'-phospho-D-ribitylamino)uracil <=> 5-Amino-6-(1-D-ribitylamino)uracil. Reaction R07280.
(5) New starting compound: D-Ribulose 5-phosphate <=> L-3,4-Dihydroxybutan-2-one 4-phosphate. D-Ribulose 5-phosphate <=> L-3,4-Dihydroxybutan-2-one 4-phosphate + Formate (R07281, EC 4.1.99.12). Catalysed by 3,4-dihydroxy 2-butanone 4-phosphate synthase: ribB (JFN94_13795); 3,4-dihydroxy 2-butanone 4-phosphate synthase / GTP cyclohydrolase II: ribB.
(6) 5-Amino-6-(1-D-ribitylamino)uracil + L-3,4-Dihydroxybutan-2-one 4-phosphate <=> 6,7-Dimethyl-8-(D-ribityl)lumazine. Reaction R04457.
(7) 6,7-Dimethyl-8-(D-ribityl)lumazine <=> Riboflavin. Reaction R00066.
(8) Riboflavin <=> FMN. ATP + Riboflavin <=> ADP + FMN (R00549, EC 2.7.1.26). Catalysed by riboflavin kinase / FMN adenylyltransferase: JFN94_12915.
(9) FMN <=> FAD. ATP + FMN <=> Diphosphate + FAD (R00161, EC 2.7.7.2). Catalysed by riboflavin kinase / FMN adenylyltransferase: JFN94_12915.

Heme biosynthesis, plants and bacteria, glutamate => heme (module M00121, complete in this genome):
(1) L-Glutamate <=> L-Glutamyl-tRNA(Glu). Reaction R05578.
(2) L-Glutamyl-tRNA(Glu) <=> (S)-4-Amino-5-oxopentanoate. Reaction R04109.
(3) (S)-4-Amino-5-oxopentanoate <=> 5-Aminolevulinate. 5-Aminolevulinate <=> (S)-4-Amino-5-oxopentanoate (R02272, EC 5.4.3.8). Catalysed by glutamate-1-semialdehyde 2,1-aminomutase: hemL (JFN94_04580).
(4) 5-Aminolevulinate <=> Porphobilinogen. 2 5-Aminolevulinate <=> Porphobilinogen + 2 H2O (R00036, EC 4.2.1.24). Catalysed by porphobilinogen synthase: hemB (JFN94_01520).
(5) Porphobilinogen <=> Hydroxymethylbilane. 4 Porphobilinogen + H2O <=> Hydroxymethylbilane + 4 Ammonia (R00084, EC 2.5.1.61). Catalysed by hydroxymethylbilane synthase: hemC (JFN94_12470).
(6) Hydroxymethylbilane <=> Uroporphyrinogen III. Hydroxymethylbilane <=> Uroporphyrinogen III + H2O (R03165, EC 4.2.1.75). Catalysed by uroporphyrinogen III methyltransferase / synthase: hemDX (JFN94_12465).
(7) Uroporphyrinogen III <=> Coproporphyrinogen III. Reaction R03197.
(8) Coproporphyrinogen III <=> Protoporphyrinogen IX. Coproporphyrinogen III + Oxygen <=> Protoporphyrinogen IX + 2 CO2 + 2 H2O (R03220, EC 1.3.3.3). Catalysed by coproporphyrinogen III oxidase: hemF (JFN94_11795). Alternatively: Coproporphyrinogen III + 2 S-Adenosyl-L-methionine <=> Protoporphyrinogen IX + 2 CO2 + 2 L-Methionine + 2 5'-Deoxyadenosine (R06895, EC 1.3.98.3). Catalysed by oxygen-independent coproporphyrinogen III oxidase: hemN (JFN94_04395).
(9) Protoporphyrinogen IX => Protoporphyrin. Reaction R03222 or R09489 or R12605.
(10) Protoporphyrin <=> Heme. Reaction R00310.

Tryptophan biosynthesis, chorismate => tryptophan (module M00023, complete in this genome):
(1) Chorismate <=> Anthranilate. Chorismate + Ammonia <=> Anthranilate + Pyruvate + H2O (R00985, EC 4.1.3.27). Catalysed by anthranilate synthase component I: JFN94_02365; anthranilate synthase component II: JFN94_02360. Alternatively: Chorismate + L-Glutamine <=> Anthranilate + Pyruvate + L-Glutamate (R00986, EC 4.1.3.27). Catalysed by anthranilate synthase component I: JFN94_02365; anthranilate synthase component II: JFN94_02360.
(2) Anthranilate <=> N-(5-Phospho-D-ribosyl)anthranilate. N-(5-Phospho-D-ribosyl)anthranilate + Diphosphate <=> Anthranilate + 5-Phospho-alpha-D-ribose 1-diphosphate (R01073, EC 2.4.2.18). Catalysed by anthranilate phosphoribosyltransferase: trpD (JFN94_02355).
(3) N-(5-Phospho-D-ribosyl)anthranilate <=> 1-(2-Carboxyphenylamino)-1-deoxy-D-ribulose 5-phosphate. Reaction R03509.
(4) 1-(2-Carboxyphenylamino)-1-deoxy-D-ribulose 5-phosphate <=> Indoleglycerol phosphate. 1-(2-Carboxyphenylamino)-1-deoxy-D-ribulose 5-phosphate <=> Indoleglycerol phosphate + CO2 + H2O (R03508, EC 4.1.1.48). Catalysed by indole-3-glycerol phosphate synthase: trpC (JFN94_02350).
(5) Indoleglycerol phosphate <=> L-Tryptophan. L-Serine + Indoleglycerol phosphate <=> L-Tryptophan + D-Glyceraldehyde 3-phosphate + H2O (R02722, EC 4.2.1.20). Catalysed by tryptophan synthase alpha chain: JFN94_22545; tryptophan synthase beta chain: trpB (JFN94_22535).

Glyoxylate cycle (module M00012, complete in this genome):
(1) Acetyl-CoA + Oxaloacetate <=> Citrate. Citrate + CoA <=> Acetyl-CoA + H2O + Oxaloacetate (R00351, EC 2.3.3.1, 2.3.3.5). Catalysed by citrate synthase: JFN94_13025; 2-methylcitrate synthase: prpC (JFN94_17645).
(2) Citrate <=> cis-Aconitate. Citrate <=> cis-Aconitate + H2O (R01325, EC 4.2.1.3). Catalysed by aconitate hydratase A / 2-methylisocitrate dehydratase: acnA (JFN94_22385).
(3) cis-Aconitate <=> Isocitrate. Isocitrate <=> cis-Aconitate + H2O (R01900, EC 4.2.1.3). Catalysed by aconitate hydratase A / 2-methylisocitrate dehydratase: acnA.
(4) Isocitrate <=> Glyoxylate. Isocitrate <=> Succinate + Glyoxylate (R00479, EC 4.1.3.1). Catalysed by isocitrate/methylisocitrate lyase: aceA (JFN94_10315), JFN94_25495.
(5) Acetyl-CoA + Glyoxylate <=> (S)-Malate. (S)-Malate + CoA <=> Acetyl-CoA + H2O + Glyoxylate (R00472, EC 2.3.3.9). Catalysed by malate synthase: JFN94_10335.
(6) (S)-Malate <=> Oxaloacetate. Reaction R00342.

Leucine biosynthesis, 2-oxoisovalerate => 2-oxoisocaproate (module M00432, complete in this genome):
(1) 3-Methyl-2-oxobutanoic acid + Acetyl-CoA <=> alpha-Isopropylmalate. alpha-Isopropylmalate + CoA <=> Acetyl-CoA + 3-Methyl-2-oxobutanoic acid + H2O (R01213, EC 2.3.3.13). Catalysed by 2-isopropylmalate synthase: JFN94_11615, leuA (JFN94_14435), leuA (JFN94_19240).
(2) alpha-Isopropylmalate <=> (2R,3S)-3-Isopropylmalate. alpha-Isopropylmalate <=> 2-Isopropylmaleate + H2O (R03968, EC 4.2.1.33). Catalysed by 3-isopropylmalate/(R)-2-methylmalate dehydratase large subunit: leuC (JFN94_22490); 3-isopropylmalate/(R)-2-methylmalate dehydratase small subunit: leuD (JFN94_22500). Then: (2R,3S)-3-Isopropylmalate <=> 2-Isopropylmaleate + H2O (R04001, EC 4.2.1.33). Catalysed by 3-isopropylmalate/(R)-2-methylmalate dehydratase large subunit: leuC; 3-isopropylmalate/(R)-2-methylmalate dehydratase small subunit: leuD.
(3) (2R,3S)-3-Isopropylmalate => 4-Methyl-2-oxopentanoate. (2R,3S)-3-Isopropylmalate + NAD+ <=> (2S)-2-Isopropyl-3-oxosuccinate + NADH + H+ (R04426, EC 1.1.1.85). Catalysed by 3-isopropylmalate dehydrogenase: leuB (JFN94_22505). Then: 4-Methyl-2-oxopentanoate + CO2 <=> (2S)-2-Isopropyl-3-oxosuccinate (R01652). Non-enzymatic.

dTDP-L-Rha biosynthesis, Glc-1P => dTDP-L-Rha (module M00793, complete in this genome):
(1) D-Glucose 1-phosphate <=> dTDP-glucose. dTTP + D-Glucose 1-phosphate <=> Diphosphate + dTDP-glucose (R02328, EC 2.7.7.24). Catalysed by glucose-1-phosphate thymidylyltransferase: rfbA (JFN94_03660), rfbA (JFN94_04150).
(2) dTDP-glucose <=> dTDP-4-oxo-6-deoxy-D-glucose. dTDP-glucose <=> dTDP-4-oxo-6-deoxy-D-glucose + H2O (R06513, EC 4.2.1.46). Catalysed by dTDP-glucose 4,6-dehydratase: rfbB (JFN94_03665), rfbB (JFN94_04145).
(3) dTDP-4-oxo-6-deoxy-D-glucose <=> dTDP-4-dehydro-beta-L-rhamnose (R06514, EC 5.1.3.13). Catalysed by dTDP-4-dehydrorhamnose 3,5-epimerase: rfbC (JFN94_03655), rfbC (JFN94_04155).
(4) dTDP-4-dehydro-beta-L-rhamnose <=> dTDP-L-rhamnose. dTDP-L-rhamnose + NADP+ <=> dTDP-4-dehydro-beta-L-rhamnose + NADPH + H+ (R02777, EC 1.1.1.133). Catalysed by dTDP-4-dehydrorhamnose reductase: rfbD (JFN94_03650), rfbD (JFN94_04160).

Phenylalanine biosynthesis, chorismate => phenylpyruvate => phenylalanine (module M00024, complete in this genome):
(1) Chorismate <=> Prephenate (R01715, EC 5.4.99.5). Catalysed by chorismate mutase / prephenate dehydratase: pheA (JFN94_05035).
(2) Prephenate <=> Phenylpyruvate. Prephenate <=> Phenylpyruvate + H2O + CO2 (R01373, EC 4.2.1.51). Catalysed by chorismate mutase / prephenate dehydratase: pheA.
(3) Phenylpyruvate <=> L-Phenylalanine. L-Phenylalanine + 2-Oxoglutarate <=> Phenylpyruvate + L-Glutamate (R00694, EC 2.6.1.1). Catalysed by aspartate aminotransferase: JFN94_26465.

C5 isoprenoid biosynthesis, non-mevalonate pathway (module M00096, partly present):
(1) D-Glyceraldehyde 3-phosphate + Pyruvate <=> 1-Deoxy-D-xylulose 5-phosphate. Pyruvate + D-Glyceraldehyde 3-phosphate <=> 1-Deoxy-D-xylulose 5-phosphate + CO2 (R05636, EC 2.2.1.7). Catalysed by 1-deoxy-D-xylulose-5-phosphate synthase: dxs (JFN94_22150).
(2) 1-Deoxy-D-xylulose 5-phosphate <=> 2-C-Methyl-D-erythritol 4-phosphate. 2-C-Methyl-D-erythritol 4-phosphate + NADP+ <=> 1-Deoxy-D-xylulose 5-phosphate + NADPH + H+ (R05688, EC 1.1.1.267). Catalysed by 1-deoxy-D-xylulose-5-phosphate reductoisomerase: JFN94_10145.
(3) 2-C-Methyl-D-erythritol 4-phosphate <=> 4-(Cytidine 5'-diphospho)-2-C-methyl-D-erythritol. 2-C-Methyl-D-erythritol 4-phosphate + CTP <=> 4-(Cytidine 5'-diphospho)-2-C-methyl-D-erythritol + Diphosphate (R05633, EC 2.7.7.60). Catalysed by 2-C-methyl-D-erythritol 4-phosphate cytidylyltransferase: JFN94_09830.
(4) 4-(Cytidine 5'-diphospho)-2-C-methyl-D-erythritol <=> 2-Phospho-4-(cytidine 5'-diphospho)-2-C-methyl-D-erythritol. 4-(Cytidine 5'-diphospho)-2-C-methyl-D-erythritol + ATP <=> 2-Phospho-4-(cytidine 5'-diphospho)-2-C-methyl-D-erythritol + ADP (R05634, EC 2.7.1.148). Catalysed by 4-diphosphocytidyl-2-C-methyl-D-erythritol kinase: ispE (JFN94_14375).
(5) 2-Phospho-4-(cytidine 5'-diphospho)-2-C-methyl-D-erythritol <=> 2-C-Methyl-D-erythritol 2,4-cyclodiphosphate. 2-Phospho-4-(cytidine 5'-diphospho)-2-C-methyl-D-erythritol <=> 2-C-Methyl-D-erythritol 2,4-cyclodiphosphate + CMP (R05637, EC 4.6.1.12). Catalysed by 2-C-methyl-D-erythritol 2,4-cyclodiphosphate synthase: JFN94_09825.
(6) 2-C-Methyl-D-erythritol 2,4-cyclodiphosphate <=> 1-Hydroxy-2-methyl-2-butenyl 4-diphosphate. 2-C-Methyl-D-erythritol 2,4-cyclodiphosphate + 2 Reduced ferredoxin <=> 1-Hydroxy-2-methyl-2-butenyl 4-diphosphate + H2O + 2 Oxidized ferredoxin (R08689, EC 1.17.7.1). Catalysed by (E)-4-hydroxy-3-methylbut-2-enyl-diphosphate synthase: ispG (JFN94_09115). Alternatively: 1-Hydroxy-2-methyl-2-butenyl 4-diphosphate + H2O + Oxidized flavodoxin <=> 2-C-Methyl-D-erythritol 2,4-cyclodiphosphate + Reduced flavodoxin (R10859, EC 1.17.7.3). Catalysed by (E)-4-hydroxy-3-methylbut-2-enyl-diphosphate synthase: ispG.
(7) 1-Hydroxy-2-methyl-2-butenyl 4-diphosphate <=> Isopentenyl diphosphate. 1-Hydroxy-2-methyl-2-butenyl 4-diphosphate + 2 Reduced ferredoxin + 2 H+ <=> Isopentenyl diphosphate + 2 Oxidized ferredoxin + H2O (R05884, EC 1.17.7.4). Catalysed by 4-hydroxy-3-methylbut-2-en-1-yl diphosphate reductase: ispH (JFN94_12855), ispH (JFN94_17810).
(8) Isopentenyl diphosphate <=> Dimethylallyl diphosphate. Reaction R01123.

Ornithine-ammonia cycle (module M00978, partly present):
(1) Ammonia <=> L-Glutamine. ATP + L-Glutamate + Ammonia <=> ADP + Orthophosphate + L-Glutamine (R00253, EC 6.3.1.2). Catalysed by glutamine synthetase: glnA (JFN94_10945), JFN94_15295.
(2) L-Glutamine <=> Carbamoyl phosphate. 2 ATP + L-Glutamine + HCO3- + H2O <=> 2 ADP + Orthophosphate + L-Glutamate + Carbamoyl phosphate (R00575, EC 6.3.5.5). Catalysed by carbamoyl-phosphate synthase large subunit: carB (JFN94_06295); carbamoyl-phosphate synthase small subunit: carA (JFN94_06285).
(3) Carbamoyl phosphate <=> L-Citrulline. Carbamoyl phosphate + L-Ornithine <=> Orthophosphate + L-Citrulline (R01398, EC 2.1.3.3). Catalysed by ornithine carbamoyltransferase: argF (JFN94_13125).
(4) L-Citrulline <=> N-(L-Arginino)succinate. ATP + L-Citrulline + L-Aspartate <=> AMP + Diphosphate + N-(L-Arginino)succinate (R01954, EC 6.3.4.5). Catalysed by argininosuccinate synthase: argG (JFN94_21185).
(5) N-(L-Arginino)succinate <=> L-Arginine. N-(L-Arginino)succinate <=> Fumarate + L-Arginine (R01086, EC 4.3.2.1). Catalysed by argininosuccinate lyase: argH (JFN94_12490).
(6) L-Arginine <=> CO2 + Ammonia. Reaction R13308.

C10-C20 isoprenoid biosynthesis, bacteria (module M00364, partly present):
(1) Dimethylallyl diphosphate + Isopentenyl diphosphate <=> Geranyl diphosphate. Dimethylallyl diphosphate + Isopentenyl diphosphate <=> Diphosphate + Geranyl diphosphate (R01658, EC 2.5.1.1). Catalysed by farnesyl diphosphate synthase: JFN94_22145.
(2) Geranyl diphosphate + Isopentenyl diphosphate <=> trans,trans-Farnesyl diphosphate. Geranyl diphosphate + Isopentenyl diphosphate <=> Diphosphate + trans,trans-Farnesyl diphosphate (R02003, EC 2.5.1.10). Catalysed by farnesyl diphosphate synthase: JFN94_22145.
(3) trans,trans-Farnesyl diphosphate + Isopentenyl diphosphate <=> Geranylgeranyl diphosphate. Reaction R02061.

Further reactions:
3-Oxo-OPC8-CoA <=> OPC6-CoA. OPC6-CoA + Acetyl-CoA <=> CoA + 3-Oxo-OPC8-CoA (R07891, EC 2.3.1.16). Catalysed by acetyl-CoA acyltransferase: JFN94_13945.
3-Oxo-OPC6-CoA <=> OPC4-CoA. OPC4-CoA + Acetyl-CoA <=> CoA + 3-Oxo-OPC6-CoA (R07895, EC 2.3.1.16). Catalysed by acetyl-CoA acyltransferase: JFN94_13945.
3-Oxo-OPC4-CoA <=> (+)-7-Isojasmonic acid CoA. (+)-7-Isojasmonic acid CoA + Acetyl-CoA <=> CoA + 3-Oxo-OPC4-CoA (R07899, EC 2.3.1.16). Catalysed by acetyl-CoA acyltransferase: JFN94_13945.
Geranylgeranyl diphosphate <=> Prephytoene diphosphate. 2 Geranylgeranyl diphosphate <=> Diphosphate + Prephytoene diphosphate (R02065, EC 2.5.1.32). Catalysed by 15-cis-phytoene synthase: hpnD (JFN94_09785).
Prephytoene diphosphate <=> 15-cis-Phytoene. Prephytoene diphosphate <=> Diphosphate + 15-cis-Phytoene (R04218, EC 2.5.1.32). Catalysed by 15-cis-phytoene synthase: hpnD.
Acetyl-CoA <=> Acetoacetyl-CoA. 2 Acetyl-CoA <=> CoA + Acetoacetyl-CoA (R00238, EC 2.3.1.16, 2.3.1.9). Catalysed by acetyl-CoA C-acetyltransferase: JFN94_09000, JFN94_09580, JFN94_14230, JFN94_25750, JFN94_25780; acetyl-CoA acyltransferase: JFN94_13945.
(S)-3-Hydroxy-3-methylglutaryl-CoA <=> (R)-Mevalonate. (R)-Mevalonate + CoA + 2 NAD+ <=> (S)-3-Hydroxy-3-methylglutaryl-CoA + 2 NADH + 2 H+ (R02081, EC 1.1.1.88). Catalysed by hydroxymethylglutaryl-CoA reductase: JFN94_20310.
trans-Anhydromevalonate 5-phosphate <=> Isopentenyl phosphate. trans-Anhydromevalonate 5-phosphate <=> Isopentenyl phosphate + CO2 (R12895, EC 4.1.1.126). Catalysed by flavin prenyltransferase: JFN94_02235, JFN94_29205.
2-Phosphoglycolate <=> Glycolate. 2-Phosphoglycolate + H2O <=> Glycolate + Orthophosphate (R01334, EC 3.1.3.18). Catalysed by phosphoglycolate phosphatase: JFN94_28375.
Glycolate + Oxygen <=> Glyoxylate + Hydrogen peroxide (R00475, EC 1.1.3.15). Catalysed by glycolate dehydrogenase FAD-linked subunit: glcD (JFN94_18105); glycolate dehydrogenase FAD-binding subunit: glcE (JFN94_03375), glcE (JFN94_18110); glycolate dehydrogenase iron-sulfur subunit: glcF (JFN94_03370), glcF (JFN94_18115).
Glyoxylate + L-Glutamate <=> 2-Oxoglutarate + Glycine. Glycine + 2-Oxoglutarate <=> Glyoxylate + L-Glutamate (R00372, EC 2.6.1.-). Catalysed by 2-aminoadipate transaminase: JFN94_12065.
Glycine <=> Ammonia. Glycine + Tetrahydrofolate + NAD+ <=> 5,10-Methylenetetrahydrofolate + Ammonia + CO2 + NADH + H+ (R01221, EC 1.4.1.27). Catalysed by glycine cleavage system P protein (glycine dehydrogenase): gcvP (JFN94_00705); dihydrolipoyl dehydrogenase: lpdA (JFN94_06080), lpdA (JFN94_07685), lpdA (JFN94_10855); glycine cleavage system T protein (aminomethyltransferase): gcvT (JFN94_00715); glycine cleavage system H protein: gcvH (JFN94_00710).
Demethylmenaquinol <=> Menaquinol. Demethylmenaquinol + S-Adenosyl-L-methionine <=> Menaquinol + S-Adenosyl-L-homocysteine (R09736, EC 2.1.1.163). Catalysed by demethylmenaquinone methyltransferase / 2-methoxy-6-polyprenyl-1,4-benzoquinol methylase: ubiE.
D-Fructose 6-phosphate <=> D-Mannose 6-phosphate. D-Mannose 6-phosphate <=> D-Fructose 6-phosphate (R00772, EC 5.3.1.8). Catalysed by mannose-1-phosphate guanylyltransferase / mannose-6-phosphate isomerase: JFN94_04170.
D-Mannose 1-phosphate <=> GDP-mannose. GTP + D-Mannose 1-phosphate <=> Diphosphate + GDP-mannose (R00885, EC 2.7.7.13). Catalysed by mannose-1-phosphate guanylyltransferase / mannose-6-phosphate isomerase: JFN94_04170.
Uroporphyrinogen III <=> Precorrin 2. 2 S-Adenosyl-L-methionine + Uroporphyrinogen III <=> 2 S-Adenosyl-L-homocysteine + Precorrin 2 (R03194, EC 2.1.1.107). Catalysed by uroporphyrin-III C-methyltransferase: cobA (JFN94_08400), cobA (JFN94_12715), cobA (JFN94_26410); uroporphyrinogen III methyltransferase / synthase: hemDX.
Indoleglycerol phosphate <=> Indole. Indoleglycerol phosphate <=> Indole + D-Glyceraldehyde 3-phosphate (R02340, EC 4.2.1.20). Catalysed by tryptophan synthase alpha chain: JFN94_22545; tryptophan synthase beta chain: trpB.
4-Phospho-L-aspartate <=> L-Aspartate 4-semialdehyde. L-Aspartate 4-semialdehyde + Orthophosphate + NADP+ <=> 4-Phospho-L-aspartate + NADPH + H+ (R02291, EC 1.2.1.11). Catalysed by aspartate-semialdehyde dehydrogenase: asd (JFN94_22515).
LL-2,6-Diaminoheptanedioate <=> meso-2,6-Diaminoheptanedioate (R02735, EC 5.1.1.7). Catalysed by diaminopimelate epimerase: dapF (JFN94_15760), dapF (JFN94_17860).
meso-2,6-Diaminoheptanedioate <=> L-Lysine. meso-2,6-Diaminoheptanedioate <=> L-Lysine + CO2 (R00451, EC 4.1.1.20). Catalysed by diaminopimelate decarboxylase: lysA (JFN94_28395).
Phosphoenolpyruvate <=> 3-Phosphonopyruvate (R00661, EC 5.4.2.9). Catalysed by phosphoenolpyruvate phosphomutase: aepX (JFN94_23430).
3-Phosphonopyruvate <=> Phosphonoacetaldehyde. 3-Phosphonopyruvate <=> Phosphonoacetaldehyde + CO2 (R04053, EC 4.1.1.82). Catalysed by phosphonopyruvate decarboxylase: aepY (JFN94_23425).
L-Serine <=> O-Acetyl-L-serine. L-Serine + Acetyl-CoA <=> O-Acetyl-L-serine + CoA (R00586, EC 2.3.1.30). Catalysed by serine O-acetyltransferase: JFN94_20340.
3-Methyl-2-oxobutanoic acid <=> 2-Dehydropantoate. 5,10-Methylenetetrahydrofolate + 3-Methyl-2-oxobutanoic acid + H2O <=> Tetrahydrofolate + 2-Dehydropantoate (R01226, EC 2.1.2.11). Catalysed by 3-methyl-2-oxobutanoate hydroxymethyltransferase: panB (JFN94_03505), panB (JFN94_20035).
L-Arogenate <=> L-Phenylalanine. L-Arogenate <=> L-Phenylalanine + H2O + CO2 (R00691, EC 4.2.1.51). Catalysed by chorismate mutase / prephenate dehydratase: pheA.
L-Glutamate + L-Cysteine => gamma-L-Glutamyl-L-cysteine. ATP + L-Glutamate + L-Cysteine <=> ADP + Orthophosphate + gamma-L-Glutamyl-L-cysteine (R00894, EC 6.3.2.2). Catalysed by glutamate---cysteine ligase: gshA (JFN94_14690), JFN94_16140.
L-Histidine => Hercynine. L-Histidine + 3 S-Adenosyl-L-methionine + H+ <=> Hercynine + 3 S-Adenosyl-L-homocysteine (R01169, EC 2.1.1.44). Catalysed by L-histidine Nalpha-methyltransferase: egtD (JFN94_00110).
trans,trans-Farnesyl diphosphate <=> di-trans,poly-cis-Undecaprenyl diphosphate. trans,trans-Farnesyl diphosphate + 8 Isopentenyl diphosphate <=> di-trans,poly-cis-Undecaprenyl diphosphate + 8 Diphosphate (R06447, EC 2.5.1.31). Catalysed by undecaprenyl diphosphate synthase: uppS (JFN94_10155).
trans,trans-Farnesyl diphosphate <=> all-trans-Octaprenyl diphosphate. trans,trans-Farnesyl diphosphate + 5 Isopentenyl diphosphate <=> all-trans-Octaprenyl diphosphate + 5 Diphosphate (R09248, EC 2.5.1.90). Catalysed by octaprenyl-diphosphate synthase: JFN94_02630.
S-Farnesyl protein <=> Protein C-terminal S-farnesyl-L-cysteine. S-Farnesyl protein + H2O <=> Protein C-terminal S-farnesyl-L-cysteine + Peptide (R09845, EC 3.4.24.84). Catalysed by STE24 endopeptidase: JFN94_05205.
Acyl-carrier protein + Malonyl-CoA <=> Malonyl-[acyl-carrier protein]. Malonyl-CoA + Acyl-carrier protein <=> CoA + Malonyl-[acyl-carrier protein] (R01626, EC 2.3.1.39). Catalysed by [acyl-carrier-protein] S-malonyltransferase: fabD (JFN94_05435), mdcH (JFN94_06215).
